One subsystem of Path2Models BMID000000141947, a genome-scale metabolic model of Nocardiopsis dassonvillei (strain ATCC 23218 / DSM 43111 / IMRU 509 / JCM 7437 / NCTC 10488): 2 reactions and 5 genes.
The model assigns no subsystems; reactions are grouped by the KEGG pathway of their KEGG reaction, so a group may be only a fragment of its pathway. Arrows are two-way because the pipeline did not curate directions.

1. L-tyrosine:2-oxoglutarate aminotransferase, EC 2.6.1.1, 2.6.1.5, 2.6.1.57, 2.6.1.9
   2-oxoglutarate + L-tyrosine zwitterion ⇌ 3-(4-hydroxyphenyl)pyruvate + L-glutamate  (intracellular)
   Genes: Ndas_0583 or Ndas_3191 or Ndas_3433 or Ndas_4642

2. Prephenate:NAD+ oxidoreductase(decarboxylating), EC 1.3.1.12, 1.3.1.43, 1.3.1.52
   prephenate + NAD(+) ⇌ NADH(2-) + CO(2) + 3-(4-hydroxyphenyl)pyruvate  (intracellular)
   Genes: Ndas_0978

Genes: Ndas_0583, Ndas_3191, Ndas_3433, Ndas_4642, Ndas_0978

Subsystem: Novobiocin biosynthesis